One subsystem of 1260223.3 (emmamglass/PATHGENN), a genome-scale metabolic model of Chlamydia trachomatis IU888: 9 reactions and 9 genes.
The model file names no subsystems; reactions are grouped by the subsystem or pathway that their identifiers have in BiGG, VMH, KEGG or MetaCyc, so a group may be only a fragment of its pathway.
The model names genes by KEGG entries, such as ctrd:SOTOND1_00191. These are probably homologs, not this organism's own genes.

1. 6-phosphoglucose dehydrogenase, EC 1.1.1.49
   NADP + beta-D-Glucose 6-phosphate <=> 6-phospho-D-glucono-1-5-lactone + NADPH + H+  (cytosol)
   Genes: ctrd:SOTOND1_00191

2. 6-Phosphogluconolactonase, EC 3.1.1.31
   H2O + 6-phospho-D-glucono-1-5-lactone <=> H+ + 6-Phospho-D-gluconate  (cytosol)
   Genes: ctrd:SOTOND1_00192

3. Phosphogluconate Dehydrogenase (Decarboxylating), EC 1.1.1.351, 1.1.1.44
   6-Phospho-D-gluconate + NADP <=> NADPH + CO2 + D-Ribulose5-phosphate  (cytosol)
   Genes: ctrd:SOTOND1_00067

4. 5-phosphoribose isomerase, EC 5.3.1.6
   ribose-5-phosphate <=> D-Ribulose5-phosphate  (cytosol)
   Genes: ctr:CT_213 or pcay:FRD00_24375

5. Erythrose-4-Phosphate Epimerase, EC 5.1.3.1
   D-Ribulose5-phosphate <=> D-Xylulose5-phosphate  (cytosol)
   Genes: ctch:O173_00655

6. Transketolase, EC 2.2.1.1
   D-Xylulose5-phosphate + alpha-D-Ribose 5-phosphate <=> Sedoheptulose7-phosphate + Glyceraldehyde3-phosphate  (cytosol)
   Genes: ctrd:SOTOND1_00804

7. D-Fructose 6-phosphate:D-glyceraldehyde-3-phosphate glycolaldehyde transferase, EC 2.2.1.1
   D-Xylulose5-phosphate + D-Erythrose4-phosphate <=> Glyceraldehyde3-phosphate + 6-O-phosphonato-beta-D-fructofuranose  (cytosol)
   Genes: ctrd:SOTOND1_00804

8. Transaldolase, EC 2.2.1.2
   Glyceraldehyde3-phosphate + Sedoheptulose7-phosphate <=> D-fructose-6-phosphate + D-Erythrose4-phosphate  (cytosol)
   Genes: ctk:E150_01620

9. Phosphoglucomutase, EC 5.4.2.2, 5.4.2.7
   Ribose 1-phosphate <=> alpha-D-Ribose 5-phosphate  (cytosol)
   Genes: salx:SALLE_v1c03860

Genes: ctrd:SOTOND1_00191, salx:SALLE_v1c03860, ctr:CT_213, pcay:FRD00_24375, ctrd:SOTOND1_00804, ctk:E150_01620, ctrd:SOTOND1_00067, ctrd:SOTOND1_00192, ctch:O173_00655

Subsystem: Pentose phosphate pathway